One subsystem of AGORA2 Leuconostoc mesenteroides subsp mesenteroides J18, a genome-scale metabolic model of Leuconostoc mesenteroides subsp mesenteroides J18, version 2.01: 6 reactions and 6 genes.
Reactions are grouped by the subsystem they have in other AGORA2 strains.

- Acetyl-CoA + L-glutamate => N-acetyl-L-glutamate(2-) + CoA + H+ in the cytoplasm. N-acetylglutamate synthase (EC 2.3.1.1), encoded by 1107880.3.39_19_1.peg or 1107880.3.39_19_1.peg.
- N(2)-acetyl-L-ornithine + H2O <=> Acetate + Ornithine in the cytoplasm. Acetylornithine deacetylase, reversible (EC 3.5.1.14, 3.5.1.16), encoded by 1107880.3.37_8.peg.
- Carbamoyl phosphate + Ornithine <=> L-citrulline + H+ + phosphate in the cytoplasm. ornithine carbamoyltransferase (EC 2.1.3.3), encoded by 1107880.3.1288_21.peg.
- H+ + Ornithine => CO2 + Putrescine in the cytoplasm. Ornithine Decarboxylase (EC 4.1.1.17), encoded by WP_014324467.1 or MI1_RS03220.
- S-Adenosylmethioninamine + Putrescine => 5-Methylthioadenosine + H+ + Spermidine in the cytoplasm. Spermidine Synthase (EC 2.5.1.16), no gene assigned.
- 2-acetamido-5-oxopentanoate + NADP+ + phosphate <=> N-acetyl-L-gamma-glutamyl phosphate(3-) + H+ + NADPH in the cytoplasm. N-acetyl-g-glutamyl-phosphate reductase (EC 1.2.1.38), encoded by 1107880.3.38_5.peg.

Subsystem: Urea cycle